Exchange and demand reactions in an organism or community that the file does not name
Subsystem of Bproducta.tcds.top4.gramPosN.cim8.manual (NoraBeier/cAAMsGEMs_of_SIHUMIx), a genome-scale metabolic model of an organism or community that the file does not name. It holds 176 reactions.

Boundary reactions, cytosol, leaves the system: Molybdate; Siroheme.
Boundary reactions, extracellular space, leaves the system: 1,4-alpha-D-glucan; 1,5-Diaminopentane; 2-Aminoethylphosphonate; 2-Dehydro-3-deoxy-D-gluconate; 2 Hydroxymethyl phenol; 4-Aminobutanoate; 4-Amino-5-hydroxymethyl-2-methylpyrimidine; 4-Hydroxy-benzyl alcohol; 5-Dehydro-D-gluconate; L-alanine-L-glutamate; Alpha L Arabinan; 3 Hydroxy 4Z decenic acid; 4-aminobenzoate-glutamate; L Arabinitol; Acetoacetate; Acetaldehyde; N-Acetyl-D-glucosamine; N-Acetyl-D-mannosamine; N-Acetylneuraminate; Adenine; L-Alanine; D-Allose; N-Acetyl-D-glucosamine(anhydrous)N-Acetylmuramic acid; Alpha-L-Arabinan (3 subunits); Arbutin; L-Ascorbate; Benzoate; Cellobiose; Cys Gly; Choline; Choline sulfate; Chorismate; Citrate; Carbon monoxide; Coenzyme A; Diacetylchitobiose; Dextrin; 4,5-dihydroxy-2,3-pentanedione; Dimethyl sulfone; Deoxyribose; Ethanolamine; Ferrypyoverdine P putida KT2440 specific; Fructoselysine; L-Fucose; Sn-Glycero-3-phosphocholine; Glycerophosphoglycerol; Sn-Glycero-3-phospho-1-inositol; Glycerophosphoserine; Beta D-Galactose; D-Galactose; Galactomannan(n=4 repeat units mannose, alpha-1,4 man); Galactomannan(n=6 repeat units mannose, alpha-1,4 man); Galactitol; D-Galacturonate; D-Glucosamine; Glycolaldehyde; Alpha D-glucose; Glucomannan (n=4 repeat units, glc beta-1,4 man); Glucomannan (n=6 repeat units, glc beta-1,4 man); D-Gluconate; D-Glucuronate; Beta-1,3/1,4-glucan (Barley, n=4, Glc beta1->3,4 Glc); Beta-1,3/1,4-glucan (Barley, n=6, Glc beta1->3,4 Glc); Glycine betaine; Glycerol 3-phosphate; Reduced glutathione; Guanine; Hydrogen sulfide; H+; Hydroxylamine; Hexadecanoate (n-C16:0); Hydroquinone; Isobutanol; Myo-Inositol; Iron bound extracellular staphyloferrin A; Iron bound extracellular staphyloferrin B; L-Lactate; Lactose; Laminaribiose; L-Malate; Maltose; Maltoheptaose; Maltohexaose; Maltotriose; Maltotetraose; 2(alpha-D-Mannosyl-6-phosphate)-D-glycerate; D-Mannose; Mannotetraose; Melibiose; Methanol; 1-O-methyl-Beta-D-glucuronate; L Methionine S oxide; D-Mannitol; Nicotinate; Nitrite; Nitrate; O2; Ornithine; Phthiocerol dimycocerosate A (Mtb); Propionate (n-C3:0); Propanoyl phosphate; L-Prolinylglycine; Putrescine; Pyoverdine P putida specific; Raffinose; D-Ribose; L-Rhamnose; Salicin; D-Sorbitol; Selenate; Selenite; Spermidine; Staphyloferrin A; Staphyloferrin B; Sucrose; Taurine; Tetrathionate; Thymine; Alpha,alpha'-Trehalose 6-phosphate; Trehalose; Tetradecanoate (n-C14:0); Undecaprenyl diphosphate; Undecaprenyl phosphate; Uracil; Urea; Xanthine; Xylotriose; Xylan (4 backbone units, 1 glcur side chain); Xylobiose; Ethanol.
Boundary reactions, extracellular space, both ways: D-Alanine; L-Arabinose; L-Arginine; L-Asparagine; L-Aspartate; Calcium; Chloride; CO2; Co2+; Copper; L-Cysteine; Fe2+; Iron (Fe3+); Folate; D-Fructose; D-Glucose; L-Glutamine; L-Glutamate; Glycine; Glycerol; H2O; L-Histidine; L-Isoleucine; Potassium; L-Leucine; L-Lysine; L-Methionine; Magnesium; Manganese; Molybdate; Ammonium; L-Phenylalanine; Phosphate; L-Proline; Riboflavin; L-Serine; Sulfate; Thiamin; L-Threonine; L-Tryptophan; L-Tyrosine; L-Valine; D-Xylose; Zinc.